A KEGG organism pathway
Organism: Bartonella sp. JB63 (Prokaryotes > Bacteria > Alphaproteobacteria > Bartonella)
Projected from a reference pathway through KEGG orthologs, so not all of it need apply to this organism.

[Reactions]
* D-Glucose 1-phosphate <=> D-Glucose 6-phosphate (R08639, EC 5.4.2.2). Catalysed by phosphoglucomutase: BJB63x_009930.
* 1D-myo-Inositol 3-phosphate => myo-Inositol. 1D-myo-Inositol 3-phosphate + H2O <=> myo-Inositol + Orthophosphate (R01187, EC 3.1.3.25). Catalysed by myo-inositol-1(or 4)-monophosphatase: BJB63x_000780, BJB63x_010640.

Name of this pathway: Streptomycin biosynthesis - Bartonella sp. JB63
KEGG pathway barj00521
Class: Metabolism > Biosynthesis of other secondary metabolites
